One subsystem of Oscillatoria-nigro-viridis (paromita98/RECONSTRUCTION-OF-GENOME-SCALE-METABOLIC-MODEL), a genome-scale metabolic model of an organism or community that the file does not name: 5 reactions and 1 gene.

- H2O + Gluconolactone → H+ + GLCN in the cytosol. D-Glucono-1,5-lactone lactonohydrolase (EC 3.1.1.17, 3.1.1.18), encoded by NC_019729_1_1735844_1735017.
- H2O + L-Arabinono-1,5-lactone → H+ + L-Arabinonate in the cytosol. L-Arabinono-1,5-lactone lactonohydrolase (EC 3.1.1.17, 3.1.1.18), encoded by NC_019729_1_1735844_1735017.
- H2O + L-Gulonolactone ⇌ H+ + Gulonate in the cytosol. L-Gulono-1,4-lactone lactonohydrolase (EC 3.1.1.17, 3.1.1.18), encoded by NC_019729_1_1735844_1735017.
- H2O + 2-Oxepanone → H+ + 6-Hydroxyhexanoate in the cytosol. epsilon-Caprolactone lactonohydrolase (EC 3.1.1.17, 3.1.1.18), encoded by NC_019729_1_1735844_1735017.
- H2O + Dehydroascorbate → 2,3-Dioxo-L-gulonate in the cytosol. L-Dehydroascorbate lactonohydrolase (EC 3.1.1.17, 3.1.1.18), encoded by NC_019729_1_1735844_1735017.

Subsystem: L-ascorbate biosynthesis IV (animals, D-glucuronate pathway)